A KEGG organism pathway
Organism: Pseudoxanthomonas sp. JC1303
Projected from a reference pathway through KEGG orthologs, so not all of it need apply to this organism.
Only part of this genome's gene assignments is listed here.

Reactions:
  (S)-1-Pyrroline-5-carboxylate <=> L-Glutamate. (S)-1-Pyrroline-5-carboxylate + NAD+ + 2 H2O <=> L-Glutamate + NADH + H+ (R00707, EC 1.2.1.88). Catalysed by RHH-type transcriptional regulator, proline utilization regulon repressor / proline dehydrogenase / delta 1-pyrroline-5-carboxylate dehydrogenase: putA (ACORQU_05875).
  (S)-1-Pyrroline-5-carboxylate <=> L-Glutamate. (S)-1-Pyrroline-5-carboxylate + NADP+ + 2 H2O <=> L-Glutamate + NADPH + H+ (R00708, EC 1.2.1.88). Catalysed by RHH-type transcriptional regulator, proline utilization regulon repressor / proline dehydrogenase / delta 1-pyrroline-5-carboxylate dehydrogenase: putA.

Name of this pathway: Alanine, aspartate and glutamate metabolism - Pseudoxanthomonas sp. JC1303
KEGG pathway psjc00250
Class: Metabolism > Amino acid metabolism
